Reactions with no subsystem in Bacteroides fragilis YCH46 (part 2 of 3)
Subsystem of Bacteroides_fragilis_YCH46_SEED_model (yw595/SEED), a genome-scale metabolic model of Bacteroides fragilis YCH46. It holds 469 reactions and 226 genes.

reaction | equation | compartment | EC | gene rule | PMID
9-methyl-3-oxo-decanoyl-ACP:NADP+ oxidoreductase | NADPH + H+ + 9-methyl-3-oxo-decanoyl-ACP <=> NADP + 9-methyl-3-hydroxy-decanoyl-ACP | cytosol | 1.1.1.0 | INITIALGAPFILLING | -
9-methyl-3-hydroxy-decanoyl-ACP hydro-lyase | 9-methyl-3-hydroxy-decanoyl-ACP <=> H2O + 9-methyl-trans-dec-2-enoyl-ACP | cytosol | 4.2.1.0 | peg.810 | -
9-methyl-trans-dec-2-enoyl-ACP:NAD+ oxidoreductase (A-specific) | NADH + H+ + 9-methyl-trans-dec-2-enoyl-ACP => NAD + 9-methyl-decanoyl-ACP | cytosol | 1.3.1.0 | peg.1024 | -
9-methyl-decanoyl-ACP:malonyl-[acyl-carrier-protein] C-acyltransferase (decarboxylating) | H+ + Malonyl-acyl-carrierprotein- + 9-methyl-decanoyl-ACP => CO2 + ACP + 11-methyl-3-oxo-dodecanoyl-ACP | cytosol | 2.3.1.0 | (peg.2733 and peg.467) or (peg.369 and peg.371 and peg.467) | -
11-methyl-3-oxo-dodecanoyl-ACP:NADP+ oxidoreductase | NADPH + H+ + 11-methyl-3-oxo-dodecanoyl-ACP <=> NADP + 11-methyl-3-hydroxy-dodecanoyl-ACP | cytosol | 1.1.1.0 | INITIALGAPFILLING | -
11-methyl-3-hydroxy-dodecanoyl-ACP hydro-lyase | 11-methyl-3-hydroxy-dodecanoyl-ACP <=> H2O + 11-methyl-trans-dodec-2-enoyl-ACP | cytosol | 4.2.1.0 | peg.810 | -
11-methyl-trans-dodec-2-enoyl-ACP:NAD+ oxidoreductase (A-specific) | NADH + H+ + 11-methyl-trans-dodec-2-enoyl-ACP => NAD + 11-methyl-dodecanoyl-ACP | cytosol | 1.3.1.0 | peg.1024 | -
11-methyl-dodecanoyl-ACP:malonyl-[acyl-carrier-protein] C-acyltransferase (decarboxylating) | H+ + Malonyl-acyl-carrierprotein- + 11-methyl-dodecanoyl-ACP => CO2 + ACP + 13-methyl-3-oxo-tetra-decanoyl-ACP | cytosol | 2.3.1.0 | (peg.2733 and peg.467) or (peg.369 and peg.371 and peg.467) | -
13-methyl-3-oxo-tetra-decanoyl-ACP:NADP+ oxidoreductase | NADPH + H+ + 13-methyl-3-oxo-tetra-decanoyl-ACP <=> NADP + 13-methyl-3-hydroxy-tetra-decanoyl-ACP | cytosol | 1.1.1.0 | INITIALGAPFILLING | -
13-methyl-3-hydroxy-tetra-decanoyl-ACP hydro-lyase | 13-methyl-3-hydroxy-tetra-decanoyl-ACP <=> H2O + 13-methyl-trans-tetra-dec-2-enoyl-ACP | cytosol | 4.2.1.0 | peg.810 | -
13-methyl-trans-tetra-dec-2-enoyl-ACP:NAD+ oxidoreductase (A-specific) | NADH + H+ + 13-methyl-trans-tetra-dec-2-enoyl-ACP => NAD + 13-methyl-tetra-decanoyl-ACP | cytosol | 1.3.1.0 | peg.1024 | -
13-methyl-tetra-decanoyl-ACP:malonyl-[acyl-carrier-protein] C-acyltransferase (decarboxylating) | H+ + Malonyl-acyl-carrierprotein- + 13-methyl-tetra-decanoyl-ACP => CO2 + ACP + 15-methyl-3-oxo-hexa-decanoyl-ACP | cytosol | 2.3.1.0 | (peg.2733 and peg.467) or (peg.369 and peg.371 and peg.467) | -
15-methyl-3-oxo-hexa-decanoyl-ACP:NADP+ oxidoreductase | NADPH + H+ + 15-methyl-3-oxo-hexa-decanoyl-ACP <=> NADP + 15-methyl-3-hydroxy-hexa-decanoyl-ACP | cytosol | 1.1.1.0 | INITIALGAPFILLING | -
15-methyl-3-hydroxy-hexa-decanoyl-ACP hydro-lyase | 15-methyl-3-hydroxy-hexa-decanoyl-ACP <=> H2O + 15-methyl-trans-hexa-dec-2-enoyl-ACP | cytosol | 4.2.1.0 | peg.810 | -
15-methyl-trans-hexa-dec-2-enoyl-ACP:NAD+ oxidoreductase (A-specific) | NADH + H+ + 15-methyl-trans-hexa-dec-2-enoyl-ACP => NAD + 15-methyl-hexa-decanoyl-ACP | cytosol | 1.3.1.0 | peg.1024 | -
4-methyl-3-oxo-hexanoyl-ACP:NADP+ oxidoreductase | NADPH + H+ + 4-methyl-3-oxo-hexanoyl-ACP <=> NADP + 4-methyl-3-hydroxy-hexanoyl-ACP | cytosol | 1.1.1.0 | INITIALGAPFILLING | -
4-methyl-3-hydroxy-hexanoyl-ACP hydro-lyase | 4-methyl-3-hydroxy-hexanoyl-ACP <=> H2O + 4-methyl-trans-hex-2-enoyl-ACP | cytosol | 4.2.1.0 | peg.810 | -
4-methyl-trans-hex-2-enoyl-ACP:NAD+ oxidoreductase (A-specific) | NADH + H+ + 4-methyl-trans-hex-2-enoyl-ACP => NAD + 4-methyl-hexanoyl-ACP | cytosol | 1.3.1.0 | peg.1024 | -
4-methyl-hexanoyl-ACP:malonyl-[acyl-carrier-protein] C-acyltransferase (decarboxylating) | H+ + Malonyl-acyl-carrierprotein- + 4-methyl-hexanoyl-ACP => CO2 + ACP + 6-methyl-3-oxo-octanoyl-ACP | cytosol | 2.3.1.0 | (peg.2733 and peg.467) or (peg.369 and peg.371 and peg.467) | -
6-methyl-3-oxo-octanoyl-ACP:NADP+ oxidoreductase | NADPH + H+ + 6-methyl-3-oxo-octanoyl-ACP <=> NADP + 6-methyl-3-hydroxy-octanoyl-ACP | cytosol | 1.1.1.0 | INITIALGAPFILLING | -
6-methyl-3-hydroxy-octanoyl-ACP hydro-lyase | 6-methyl-3-hydroxy-octanoyl-ACP <=> H2O + 6-methyl-trans-oct-2-enoyl-ACP | cytosol | 4.2.1.0 | peg.810 | -
6-methyl-trans-oct-2-enoyl-ACP:NAD+ oxidoreductase (A-specific) | NADH + H+ + 6-methyl-trans-oct-2-enoyl-ACP => NAD + 6-methyl-octanoyl-ACP | cytosol | 1.3.1.0 | peg.1024 | -
6-methyl-octanoyl-ACP:malonyl-[acyl-carrier-protein] C-acyltransferase (decarboxylating) | H+ + Malonyl-acyl-carrierprotein- + 6-methyl-octanoyl-ACP => CO2 + ACP + 8-methyl-3-oxo-decanoyl-ACP | cytosol | 2.3.1.0 | (peg.2733 and peg.467) or (peg.369 and peg.371 and peg.467) | -
8-methyl-3-oxo-decanoyl-ACP:NADP+ oxidoreductase | NADPH + H+ + 8-methyl-3-oxo-decanoyl-ACP <=> NADP + 8-methyl-3-hydroxy-decanoyl-ACP | cytosol | 1.1.1.0 | INITIALGAPFILLING | -
8-methyl-3-hydroxy-decanoyl-ACP hydro-lyase | 8-methyl-3-hydroxy-decanoyl-ACP <=> H2O + 8-methyl-trans-dec-2-enoyl-ACP | cytosol | 4.2.1.0 | peg.810 | -
8-methyl-trans-dec-2-enoyl-ACP:NAD+ oxidoreductase (A-specific) | NADH + H+ + 8-methyl-trans-dec-2-enoyl-ACP => NAD + 8-methyl-decanoyl-ACP | cytosol | 1.3.1.0 | peg.1024 | -
8-methyl-decanoyl-ACP:malonyl-[acyl-carrier-protein] C-acyltransferase (decarboxylating) | H+ + Malonyl-acyl-carrierprotein- + 8-methyl-decanoyl-ACP => CO2 + ACP + 10-methyl-3-oxo-dodecanoyl-ACP | cytosol | 2.3.1.0 | (peg.2733 and peg.467) or (peg.369 and peg.371 and peg.467) | -
10-methyl-3-oxo-dodecanoyl-ACP:NADP+ oxidoreductase | NADPH + H+ + 10-methyl-3-oxo-dodecanoyl-ACP <=> NADP + 10-methyl-3-hydroxy-dodecanoyl-ACP | cytosol | 1.1.1.0 | INITIALGAPFILLING | -
10-methyl-3-hydroxy-dodecanoyl-ACP hydro-lyase | 10-methyl-3-hydroxy-dodecanoyl-ACP <=> H2O + 10-methyl-trans-dodec-2-enoyl-ACP | cytosol | 4.2.1.0 | peg.810 | -
10-methyl-trans-dodec-2-enoyl-ACP:NAD+ oxidoreductase (A-specific) | NADH + H+ + 10-methyl-trans-dodec-2-enoyl-ACP => NAD + 10-methyl-dodecanoyl-ACP | cytosol | 1.3.1.0 | peg.1024 | -
10-methyl-dodecanoyl-ACP:malonyl-[acyl-carrier-protein] C-acyltransferase (decarboxylating) | H+ + Malonyl-acyl-carrierprotein- + 10-methyl-dodecanoyl-ACP => CO2 + ACP + 12-methyl-3-oxo-tetra-decanoyl-ACP | cytosol | 2.3.1.0 | (peg.2733 and peg.467) or (peg.369 and peg.371 and peg.467) | -
12-methyl-3-oxo-tetra-decanoyl-ACP:NADP+ oxidoreductase | NADPH + H+ + 12-methyl-3-oxo-tetra-decanoyl-ACP <=> NADP + 12-methyl-3-hydroxy-tetra-decanoyl-ACP | cytosol | 1.1.1.0 | INITIALGAPFILLING | -
12-methyl-3-hydroxy-tetra-decanoyl-ACP hydro-lyase | 12-methyl-3-hydroxy-tetra-decanoyl-ACP <=> H2O + 12-methyl-trans-tetra-dec-2-enoyl-ACP | cytosol | 4.2.1.0 | peg.810 | -
12-methyl-trans-tetra-dec-2-enoyl-ACP:NAD+ oxidoreductase (A-specific) | NADH + H+ + 12-methyl-trans-tetra-dec-2-enoyl-ACP => NAD + 12-methyl-tetra-decanoyl-ACP | cytosol | 1.3.1.0 | peg.1024 | -
12-methyl-tetra-decanoyl-ACP:malonyl-[acyl-carrier-protein] C-acyltransferase (decarboxylating) | H+ + Malonyl-acyl-carrierprotein- + 12-methyl-tetra-decanoyl-ACP => CO2 + ACP + 14-methyl-3-oxo-hexa-decanoyl-ACP | cytosol | 2.3.1.0 | (peg.2733 and peg.467) or (peg.369 and peg.371 and peg.467) | -
14-methyl-3-oxo-hexa-decanoyl-ACP:NADP+ oxidoreductase | NADPH + H+ + 14-methyl-3-oxo-hexa-decanoyl-ACP <=> NADP + 14-methyl-3-hydroxy-hexa-decanoyl-ACP | cytosol | 1.1.1.0 | INITIALGAPFILLING | -
14-methyl-3-hydroxy-hexa-decanoyl-ACP hydro-lyase | 14-methyl-3-hydroxy-hexa-decanoyl-ACP <=> H2O + 14-methyl-trans-hexa-dec-2-enoyl-ACP | cytosol | 4.2.1.0 | peg.810 | -
14-methyl-trans-hexa-dec-2-enoyl-ACP:NAD+ oxidoreductase (A-specific) | NADH + H+ + 14-methyl-trans-hexa-dec-2-enoyl-ACP => NAD + 14-methyl-hexa-decanoyl-ACP | cytosol | 1.3.1.0 | peg.1024 | -
CDP-diacylglycerol synthetase (n-C12:0) | CTP + 1,2-didodecanoyl-sn-glycerol 3-phosphate <=> PPi + CDP-1,2-didodecanoylglycerol | cytosol | 2.7.7.41 | (peg.3641) or (peg.693) | -
Phosphatidylserine syntase (n-C12:0) | L-Serine + CDP-1,2-didodecanoylglycerol => CMP + H+ + phosphatidylserine didodecanoyl | cytosol | 2.7.8.8 | peg.591 | -
Phosphatidylserine decarboxylase (n-C12:0) | 2 H+ + phosphatidylserine didodecanoyl <=> CO2 + phosphatidylethanolamine didodecanoyl | cytosol | 4.1.1.65 | peg.592 | -
diacylglycerol kinase (n-C12:0) | ATP + 1,2-Diacyl-sn-glycerol didodecanoyl <=> ADP + 1,2-didodecanoyl-sn-glycerol 3-phosphate | cytosol | 2.7.1.107 | peg.1821 | -
FACOAL170(ISO) | ATP + CoA + H+ + fa11 => PPi + AMP + fa11coa | cytosol | 6.2.1.3 | (peg.1746) or (peg.2409) or (peg.2568) or (peg.3910) or (peg.405) or (peg.4454) | -
D-Fructose 1-phosphate D-glyceraldehyde-3-phosphate-lyase | D-fructose-1-phosphate <=> Glycerone-phosphate + D-Glyceraldehyde | cytosol | 4.1.2.13 | peg.2514 | -
Glycerone phosphate phosphohydrolase (alkaline optimum) | H2O + Glycerone-phosphate => Phosphate + H+ + Glycerone | cytosol | 3.1.3.1 | (peg.1140) or (peg.191) or (peg.2360) | -
1-octadecanoyl-sn-glycerol 3-phosphate O-acyltransferase (n-C18:0) | Octadecanoyl-ACP + 1-octadecanoyl-sn-glycerol 3-phosphate => ACP + 1,2-dioctadecanoyl-sn-glycerol 3-phosphate | cytosol | 2.3.1.51 | (peg.3382) or (peg.3640) | -
Mercury (Hg+2) ABC transporter | H2O [cytosol] + ATP [cytosol] + Hg2+ [cytosol] => ADP [cytosol] + Phosphate [cytosol] + H+ [cytosol] + Hg2+ [extracellular] | several | - | peg.1592 | -
isoheptadecanoyl-lipoteichoic acid synthesis (n=24), linked, N-acetylglucosamine substituted | 24 UDP-N-acetylglucosamine + Isoheptadecanoyllipoteichoic acid (n=24), linked, unsubstituted <=> 24 UDP + Isoheptadecanoyllipoteichoic acid (n=24), linked, N-acetyl-D-glucosamine | cytosol | 2.7.8.- | peg.3719 | -
sulfate transport in via proton symport | Sulfate [extracellular] + H+ [extracellular] <=> Sulfate [cytosol] + H+ [cytosol] | several | 2.A.53.-.- | (peg.1907) or (peg.948) | -
Sulfate adenyltransferase | H2O + ATP + GTP + Sulfate <=> Phosphate + PPi + GDP + APS | cytosol | 2.7.7.4 | peg.1909 and peg.1910 | -
Betaine-ABC transport | H2O [cytosol] + ATP [cytosol] + BET [extracellular] => ADP [cytosol] + Phosphate [cytosol] + H+ [cytosol] + BET [cytosol] | several | 3.A.1.12.- | peg.1186 and peg.1750 and peg.1751 | -
ATP:GTP 3'-pyrophosphotransferase | ATP + GTP <=> AMP + Guanosine 5'-triphosphate,3'-diphosphate | cytosol | 2.7.6.5 | (peg.1822) or (peg.522) | -
magnesium transport in/out via permease (no H+) | Mg_Mg [extracellular] => Mg_Mg [cytosol] | several | 1.A.35.-.- | (peg.1647) or (peg.608) | -
2,3-Dihydroxy-3-methylbutanoate:NADP+ oxidoreductase (isomerizing) | NADPH + H+ + ALCTT <=> NADP + 2,3-Dihydroxy-isovalerate | cytosol | 1.1.1.86 | peg.3811 | -
galacturonate transport in via proton symport | H+ [extracellular] + D-Galacturonate [extracellular] <=> H+ [cytosol] + D-Galacturonate [cytosol] | several | 2.A.1.14.- | peg.89 | -
L-methionine R-oxide transport via ABC system | H2O [cytosol] + ATP [cytosol] + L-methionine R-oxide [extracellular] => ADP [cytosol] + Phosphate [cytosol] + H+ [cytosol] + L-methionine R-oxide [cytosol] | several | - | peg.4149 | -
isopentadecanoyl-lipoteichoic acid synthesis (n=24), linked, glucose substituted | 24 UDP-glucose + Isopentadecanoyllipoteichoic acid (n=24), linked, unsubstituted <=> 24 UDP + Isopentadecanoyllipoteichoic acid (n=24), linked, glucose substituted | cytosol | 2.4.1.52 | peg.1341 | -
L-lactate reversible transport via proton symport | H+ [extracellular] + L-Lactate [extracellular] <=> H+ [cytosol] + L-Lactate [cytosol] | several | - | peg.1567 | -
NADPH:protein-disulfide oxidoreductase | NADP + Protein dithiol <=> NADPH + H+ + Protein disulfide | cytosol | 1.8.1.8 | peg.3533 | -
iron (III) dicitrate transport via ABC system | H2O [cytosol] + ATP [cytosol] + 2 Citrate [extracellular] + fe3 [extracellular] => ADP [cytosol] + Phosphate [cytosol] + H+ [cytosol] + 2 Citrate [cytosol] + fe3 [cytosol] | several | - | (peg.1309) or (peg.3307) | -
Fe(II):oxygen oxidoreductase | O2 + 4 H+ + 4 Fe2+ <=> 2 H2O + 4 fe3 | cytosol | 1.16.3.1 | peg.2009 | -
Undecaprenyl-diphospho-N-acetylmuramoyl-(N-acetylglucosamine)- | ATP + NH3 + Undecaprenyl-diphospho-N-acetylmuramoyl-(N-acetylglucosamine)-L-alanyl-D-glutamyl-L-lysyl-D-alanyl-D-alanine => ADP + Phosphate + H+ + Undecaprenyl-diphospho-N-acetylmuramoyl-(N-acetylglucosamine)-L-alanyl-D-glutaminyl-L-lysyl-D-alanyl-D-alanine | cytosol | 6.3.1.2 | peg.1967 | -
ATP:lipoate adenylyltransferase | ATP + H+ + Lipoate <=> PPi + Lipoyl-AMP | cytosol | 2.7.7.63 | peg.1578 | -
2',3'-Cyclic GMP 3'-nucleotidohydrolase | H2O + 2',3'-Cyclic GMP => Gp | cytosol | 3.1.4.16 | (peg.2491) or (peg.2687) | -
Biotin synthase | S-Adenosyl-L-methionine + S + Dethiobiotin => L-Methionine + H+ + BIOT + 5'-Deoxyadenosine | cytosol | 2.8.1.6 | peg.1563 | -
NCAIR synthetase and NCAIR mutase | ATP + H2CO3 + AIR => ADP + Phosphate + H+ + 5'-Phosphoribosyl-4-carboxy-5-aminoimidazole | cytosol | - | peg.4353 | -
cpd00155 phosphorylase | Phosphate + H+ + Glycogen <=> Glucose-1-phosphate + glycogen(n-1) | cytosol | - | peg.3118 | -
CTP:D-glucose-1-phosphate cytidylyltransferase | CTP + Glucose-1-phosphate <=> PPi + CDP-glucose | cytosol | 2.7.7.33 | peg.1328 | -
CDPglucose 4,6-hydro-lyase | CDP-glucose => H2O + CDP-4-dehydro-6-deoxy-D-glucose | cytosol | 4.2.1.45 | peg.1330 | -
Sucrose:orthophosphate alpha-D-glucosyltransferase | Phosphate + H+ + Sucrose <=> D-Fructose + Glucose-1-phosphate | cytosol | 2.4.1.7 | GAPFILLING | -
xylose isomerase | D-Glucose <=> D-Fructose | cytosol | 5.3.1.5 | peg.1980 | -
alpha-D-Glucose 1-phosphate 1,6-phosphomutase | Glucose-1-phosphate <=> D-glucose-6-phosphate | cytosol | 5.4.2.5 | peg.2559 | -
alpha-D-Glucose 6-phosphate ketol-isomerase | D-glucose-6-phosphate <=> beta-D-Glucose 6-phosphate | cytosol | 5.1.3.15 | peg.3865 | -
ATP synthase (four protons for one ATP) | ADP [cytosol] + Phosphate [cytosol] + 4 H+ [extracellular] <=> H2O [cytosol] + ATP [cytosol] + 3 H+ [cytosol] | several | 3.6.3.14, 7.1.2.2 | peg.1827 and peg.1828 and peg.1830 and peg.1831 and peg.1832 and peg.1833 and peg.1834 and peg.1835 | -
ATP:Sedoheptulose 7-phosphate 1-phosphotransferase | ATP + Sedoheptulose7-phosphate <=> ADP + Sedoheptulose 1,7-bisphosphate | cytosol | 2.7.1.11 | (peg.3802) or (peg.465) | -
6-methyl-3-hydroxy-heptanoyl-ACP hydro-lyase | 6-methyl-3-hydroxy-heptanoyl-ACP <=> H2O + 6-methyl-trans-hept-2-enoyl-ACP | cytosol | 4.2.1.0 | peg.810 | -
6-methyl-trans-hept-2-enoyl-ACP:NAD+ oxidoreductase (A-specific) | NADH + H+ + 6-methyl-trans-hept-2-enoyl-ACP => NAD + 6-methyl-heptanoyl-ACP | cytosol | 1.3.1.0 | peg.1024 | -
6-methyl-heptanoyl-ACP:malonyl-[acyl-carrier-protein] C-acyltransferase (decarboxylating) | H+ + Malonyl-acyl-carrierprotein- + 6-methyl-heptanoyl-ACP => CO2 + ACP + 8-methyl-3-oxo-nonanoyl-ACP | cytosol | 2.3.1.0 | (peg.2733 and peg.467) or (peg.369 and peg.371 and peg.467) | -
Vitamin ABC transport | H2O [cytosol] + ATP [cytosol] + Vitamin B12 [extracellular] => ADP [cytosol] + Phosphate [cytosol] + H+ [cytosol] + Vitamin B12 [cytosol] | several | - | peg.1849 | -
1,4-beta-D-Glucan glucohydrolase | H2O + CELB <=> 2 D-Glucose | cytosol | 3.2.1.74 | (peg.141) or (peg.245) or (peg.3373) or (peg.3428) or (peg.447) or (peg.528) | -
beta-glucosidase (methyl-alpha-D-glucoside) | H2O + alpha-Methyl-D-glucoside <=> D-Glucose + Methanol | cytosol | 3.2.1.21 | (peg.141) or (peg.245) or (peg.3373) or (peg.3428) or (peg.447) or (peg.528) | -
beta-glucosidase | H2O + beta-Methylglucoside <=> D-Glucose + Methanol | cytosol | 3.2.1.21 | (peg.141) or (peg.245) or (peg.3373) or (peg.3428) or (peg.447) or (peg.528) | -
Amylomaltase (maltotriose) | Maltose + Amylotriose <=> D-Glucose + Maltotetraose | cytosol | 2.4.1.25, 2.4.1.8, 3.2.1.20 | peg.3881 | -
Amylomaltase (maltotetraose) | Maltose + Maltotetraose <=> D-Glucose + Maltopentaose | cytosol | 2.4.1.25, 2.4.1.8, 3.2.1.20 | peg.3881 | -
Amylomaltase (maltopentaose) | Maltose + Maltopentaose <=> D-Glucose + Maltohexaose | cytosol | 2.4.1.25, 2.4.1.8, 3.2.1.20 | peg.3881 | -
Amylomaltase (maltohexaose) | Maltose + Maltohexaose <=> D-Glucose + Maltoheptaose | cytosol | 2.4.1.25 | peg.3881 | -
deoxyuridine transport in via proton symport | H+ [extracellular] + Deoxyuridine [extracellular] <=> H+ [cytosol] + Deoxyuridine [cytosol] | several | - | peg.1099 | -
ammonia:ferricytochrome-c oxidoreductase | 2 H2O + NH3 + 6 Cytochrome c3+ <=> 8 H+ + Nitrite + 6 Cytochrome c2+ | cytosol | 1.7.2.2 | peg.647 | -
Nitrate reductase (Ubiquinol-8) | 2 H+ [cytosol] + Nitrate [cytosol] + Ubiquinol-8 [cytosol] <=> H2O [cytosol] + 2 H+ [extracellular] + Nitrite [cytosol] + Ubiquinone-8 [cytosol] | several | 1.7.99.4 | peg.3595 | -
O-Phospho-4-hydroxy-L-threonine phospho-lyase (adding water) | H2O + 4-(Phosphonooxy)-threonine => Phosphate + H+ + 4-Hydroxy-L-threonine | cytosol | 4.2.3.1 | peg.51 | -
D-galactose transport in via proton symport | H+ [extracellular] + Galactose [extracellular] <=> H+ [cytosol] + Galactose [cytosol] | several | - | peg.4517 | -
Raffinose galactohydrolase | H2O + Melitose <=> Sucrose + Galactose | cytosol | 3.2.1.22 | (peg.129) or (peg.495) | -
rxn03838 | H2O + Manninotriose <=> Galactose + Melibiose | cytosol | 3.2.1.22 | (peg.129) or (peg.495) | -
a-galactosidase (stachyose) | H2O + Stachyose <=> Galactose + Melitose | cytosol | 3.2.1.22 | (peg.129) or (peg.495) | -
Guanosine-3',5'-bis(diphosphate) 3'-pyrophosphohydrolase | H2O + Guanosine 3',5'-bis(diphosphate) => PPi + GDP | cytosol | 3.1.7.2 | peg.522 | -
Cob(1)alamin transport via ABC system | H2O [cytosol] + ATP [cytosol] + Cbl [extracellular] => ADP [cytosol] + Phosphate [cytosol] + H+ [cytosol] + Cbl [cytosol] | several | 3.6.3.33 | peg.1849 and peg.2878 | -
deoxyinosine transport in via proton symport | H+ [extracellular] + Deoxyinosine [extracellular] <=> H+ [cytosol] + Deoxyinosine [cytosol] | several | - | peg.1099 | -
aminopeptidase | H2O + gly-pro-L => Glycine + H+ + L-Proline | cytosol | - | (peg.2917) or (peg.3045) or (peg.4162) or (peg.428) or (peg.694) | -
INSt2r | H+ [extracellular] + Inosine [extracellular] <=> H+ [cytosol] + Inosine [cytosol] | several | - | peg.1099 | -
Potassium ABC transporter | H2O [cytosol] + ATP [cytosol] + K+ [extracellular] => ADP [cytosol] + Phosphate [cytosol] + H+ [cytosol] + K+ [cytosol] | several | 3.6.3.10, 3.6.3.12, 7.2.2.d | peg.666 and peg.667 and peg.668 | -
8-methyl-3-hydroxy-nonanoyl-ACP hydro-lyase | 8-methyl-3-hydroxy-nonanoyl-ACP <=> H2O + 8-methyl-trans-non-2-enoyl-ACP | cytosol | 4.2.1.0 | peg.810 | -
8-methyl-trans-non-2-enoyl-ACP:NAD+ oxidoreductase (A-specific) | NADH + H+ + 8-methyl-trans-non-2-enoyl-ACP => NAD + 8-methyl-nonanoyl-ACP | cytosol | 1.3.1.0 | peg.1024 | -
8-methyl-nonanoyl-ACP:malonyl-[acyl-carrier-protein] C-acyltransferase (decarboxylating) | H+ + Malonyl-acyl-carrierprotein- + 8-methyl-nonanoyl-ACP => CO2 + ACP + 10-methyl-3-oxo-undecanoyl-ACP | cytosol | 2.3.1.0 | (peg.2733 and peg.467) or (peg.369 and peg.371 and peg.467) | -
cytochrome oxidase bo3 (ubiquinol-8: 2.5 protons) | 0.5 O2 [cytosol] + 2.5 H+ [cytosol] + Ubiquinol-8 [cytosol] => H2O [cytosol] + 2.5 H+ [extracellular] + Ubiquinone-8 [cytosol] | several | - | (peg.1254 and peg.1255) or (peg.4539) | -
Fe(III)dicitrate-ABC transport | H2O [cytosol] + ATP [cytosol] + Fe(III)dicitrate [extracellular] => ADP [cytosol] + Phosphate [cytosol] + H+ [cytosol] + Fe(III)dicitrate [cytosol] | several | 3.6.3.34, 7.2.2.r | (peg.1309) or (peg.3307) | -
Poly(glycerol-phosphate) alpha-glucosyltransferase | 45 UDP-glucose + Prenol-45n teichoic acid <=> 45 UDP + Prenol-45n teichoic acid-glucose substituted | cytosol | 2.4.1.52 | peg.1341 | -
UDPMurAc(oyl-L-Ala-D-gamma-Glu-L-Lys-D-Ala-D-Ala):undecaprenyl- | Undecaprenylphosphate + UDPMurAc(oyl-L-Ala-D-gamma-Glu-L-Lys-D-Ala-D-Ala) <=> UMP + MurAc(oyl-L-Ala-D-gamma-Glu-L-Lys-D-Ala-D-Ala)-diphospho- undecaprenol | cytosol | 2.7.8.13 | peg.156 | -
ATP:nucleoside-phosphate phosphotransferase | ATP + UMP <=> ADP + UDP | cytosol | 2.7.4.4 | peg.512 | -
UDP-N-acetylglucosamine:undecaprenylphosphate N-acetylglucosamine -1-phosphate transferase | UDP-N-acetylglucosamine + Undecaprenylphosphate <=> UMP + Undecaprenyl diphospho N-acetyl-glucosamine | cytosol | 2.7.8.33 | peg.3719 | -
UDPMurAc(oyl-L-Ala-D-gamma-Glu-L-Lys-D-Ala-D-Ala):undecaprenyl- | Undecaprenylphosphate + UDP-N-acetylmuramoyl-L-alanyl-D-glutamyl-6-carboxy-L-lysyl-D-alanyl- D-alanine <=> UMP + Undecaprenyl-diphospho-N-acetylmuramoyl-L-alanyl-D-glutamyl-meso-2-6-diaminopimeloyl-D-alanyl-D-alanine | cytosol | 2.7.8.13 | peg.156 | -
UDP-N-acetylglucosamine-N-acetylmuramyl-(pentapeptide)pyrophosphoryl-undecaprenol N-acetylglucosamine transferase | UDP-N-acetylglucosamine + Undecaprenyl-diphospho-N-acetylmuramoyl-L-alanyl-D-glutamyl-meso-2-6-diaminopimeloyl-D-alanyl-D-alanine <=> UDP + Undecaprenyl-diphospho-N-acetylmuramoyl--N-acetylglucosamine-L-ala-D-glu-meso-2-6-diaminopimeloyl-D-ala-D-ala | cytosol | 2.4.1.227 | peg.153 | -
Undecaprenyl-diphospho-N-acetylmuramoyl-(N-acetylglucosamine)- | ATP + NH3 + Undecaprenyl-diphospho-N-acetylmuramoyl--N-acetylglucosamine-L-ala-D-glu-meso-2-6-diaminopimeloyl-D-ala-D-ala => ADP + Phosphate + H+ + Undecaprenyl-diphospho-N-acetylmuramoyl-(N-acetylglucosamine)-L-alanyl-D-glutaminyl-meso-2,6-diaminopimeloyl-D-alanyl-D-alanine | cytosol | 6.3.1.2 | peg.1967 | -
UDP-N-acetylglucosamine-N-acetylmuramyl-(pentapeptide)pyrophosphoryl-undecaprenol N-acetylglucosamine transferase | UDP-N-acetylglucosamine + MurAc(oyl-L-Ala-D-gamma-Glu-L-Lys-D-Ala-D-Ala)-diphospho- undecaprenol <=> UDP + Undecaprenyl-diphospho-N-acetylmuramoyl-(N-acetylglucosamine)-L-alanyl-gamma-D-glutamyl-L-lysyl-D-alanyl-D-alanine | cytosol | 2.4.1.227 | peg.153 | -
Undecaprenyl-diphospho-N-acetylmuramoyl-(N-acetylglucosamine)- | ATP + NH3 + Undecaprenyl-diphospho-N-acetylmuramoyl-(N-acetylglucosamine)-L-alanyl-gamma-D-glutamyl-L-lysyl-D-alanyl-D-alanine => ADP + Phosphate + H+ + Undecaprenyl-diphospho-N-acetylmuramoyl-(N-acetylglucosamine)-L-alanyl-D-isoglutaminyl-L-lysyl-D-alanyl-D-alanine | cytosol | 6.3.1.2 | peg.1967 | -
12-methyl-3-hydroxy-tridecanoyl-ACP hydro-lyase | 12-methyl-3-hydroxy-tridecanoyl-ACP <=> H2O + 12-methyl-trans-tridec-2-enoyl-ACP | cytosol | 4.2.1.0 | peg.810 | -
12-methyl-trans-tridec-2-enoyl-ACP:NAD+ oxidoreductase (A-specific) | NADH + H+ + 12-methyl-trans-tridec-2-enoyl-ACP => NAD + 12-methyl-tridecanoyl-ACP | cytosol | 1.3.1.0 | peg.1024 | -
12-methyl-tridecanoyl-ACP:malonyl-[acyl-carrier-protein] C-acyltransferase (decarboxylating) | H+ + Malonyl-acyl-carrierprotein- + 12-methyl-tridecanoyl-ACP => CO2 + ACP + 14-methyl-3-oxo-pentadecanoyl-ACP | cytosol | 2.3.1.0 | (peg.2733 and peg.467) or (peg.369 and peg.371 and peg.467) | -
Orthophosphate-ABC transport | H2O [cytosol] + ATP [cytosol] + Phosphate [extracellular] <=> ADP [cytosol] + 2 Phosphate [cytosol] + H+ [cytosol] | several | 3.6.3.27, 3.A.1.7.-, 7.3.2.1 | peg.3145 and peg.3170 and peg.3171 and peg.3146 | -
3-Oxooctodecanoyl-ACP:malonyl-[acyl-carrier-protein] C-acyltransferase (decarboxylating) | H+ + hexadecanoyl-acp + Malonyl-acyl-carrierprotein- => CO2 + ACP + 3-Oxooctodecanoyl-ACP | cytosol | 2.3.1.0 | (peg.2733 and peg.467) or (peg.369 and peg.371 and peg.467) | -
iron (II) transport via ABC system | H2O [cytosol] + ATP [cytosol] + Fe2+ [extracellular] => ADP [cytosol] + Phosphate [cytosol] + H+ [cytosol] + Fe2+ [cytosol] | several | - | peg.2393 | -
Uracil ion-coupled transport | H+ [extracellular] + Uracil [extracellular] <=> H+ [cytosol] + Uracil [cytosol] | several | 2.A.40.-.- | peg.1748 | -
myristoyl-lipoteichoic acid synthesis (n=24), linked, glucose substituted | 24 UDP-glucose + Myristoyllipoteichoic acid (n=24), linked, unsubstituted <=> 24 UDP + Myristoyllipoteichoic acid (n=24), linked, glucose substituted | cytosol | 2.4.1.52 | peg.1341 | -
1-tetradec-7-enoyl-sn-glycerol 3-phosphate O-acyltransferase (n-C14:1) | Tetradecenoyl-ACP + 1-tetradec-7-enoyl-sn-glycerol 3-phosphate => ACP + 1,2-ditetradec-7-enoyl-sn-glycerol 3-phosphate | cytosol | 2.3.1.51 | (peg.3382) or (peg.3640) | -
CDP-diacylglycerol synthetase (n-C14:1) | CTP + 1,2-ditetradec-7-enoyl-sn-glycerol 3-phosphate <=> PPi + CDP-1,2-ditetradec-7-enoylglycerol | cytosol | 2.7.7.41 | (peg.3641) or (peg.693) | -
Phosphatidylserine syntase (n-C14:1) | L-Serine + CDP-1,2-ditetradec-7-enoylglycerol => CMP + H+ + phosphatidylserine ditetradec-7-enoyl | cytosol | 2.7.8.8 | peg.591 | -
Phosphatidylserine decarboxylase (n-C14:1) | 2 H+ + phosphatidylserine ditetradec-7-enoyl <=> CO2 + phosphatidylethanolamine ditetradec-7-enoyl | cytosol | 4.1.1.65 | peg.592 | -
diacylglycerol kinase (n-C14:1) | ATP + 1,2-Diacyl-sn-glycerol ditetradec-7-enoyl <=> ADP + 1,2-ditetradec-7-enoyl-sn-glycerol 3-phosphate | cytosol | 2.7.1.107 | peg.1821 | -
UDP-N-acetyl-D-glucosamine 4-epimerase | UDP-N-acetylglucosamine <=> UDP-N-acetyl-D-galactosamine | cytosol | 5.1.3.7 | (peg.1344) or (peg.2654) or (peg.2933) or (peg.2959) or (peg.3701) | -
DADNt2 | H+ [extracellular] + Deoxyadenosine [extracellular] <=> H+ [cytosol] + Deoxyadenosine [cytosol] | several | - | peg.1099 | -
NADH dehydrogenase (ubiquinone-8 & 3.5 protons) | NADH [cytosol] + 4.5 H+ [cytosol] + Ubiquinone-8 [cytosol] <=> NAD [cytosol] + 3.5 H+ [extracellular] + Ubiquinol-8 [cytosol] | several | 1.6.5.3 | peg.623 and peg.705 and peg.706 and peg.707 and peg.708 and peg.709 and peg.710 and peg.711 and peg.712 and peg.791 | -
fatty-acid--CoA ligase (octadecenoate) | ATP + CoA + H+ + octadecenoate => PPi + AMP + Octadecenoyl-CoA | cytosol | 6.2.1.3 | (peg.1746) or (peg.2409) or (peg.2568) or (peg.3910) or (peg.405) or (peg.4454) | -
Cytidine ion-coupled transport | H+ [extracellular] + Cytidine [extracellular] <=> H+ [cytosol] + Cytidine [cytosol] | several | - | peg.1099 | -
ITP:cytidine 5'-phosphotransferase | ITP + Cytidine <=> CMP + IDP | cytosol | 2.7.1.48 | (peg.3800) or (peg.3856) | -
LYSt3r | L-Lysine [cytosol] + H+ [extracellular] <=> L-Lysine [extracellular] + H+ [cytosol] | several | - | peg.1885 | -
FACOAL140(ISO) | ATP + CoA + H+ + fa1 => PPi + AMP + fa1coa | cytosol | 6.2.1.3 | (peg.1746) or (peg.2409) or (peg.2568) or (peg.3910) or (peg.405) or (peg.4454) | -
deoxyguanosine transport in via proton symport | H+ [extracellular] + Deoxyguanosine [extracellular] <=> H+ [cytosol] + Deoxyguanosine [cytosol] | several | - | peg.1099 | -
NADH dehydrogenase (ubiquinone-8 ) | NADH + H+ + Ubiquinone-8 => NAD + Ubiquinol-8 | cytosol | 1.6.5.2, 1.6.5.3, 1.6.5.9 | peg.1559 | -
anteisopentadecanoyl-lipoteichoic acid synthesis (n=24), linked, N-acetylglucosamine substituted | 24 UDP-N-acetylglucosamine + Anteisopentadecanoyllipoteichoic acid (n=24), linked, unsubstituted <=> 24 UDP + Anteisopentadecanoyllipoteichoic acid (n=24), linked, N-acetyl-D-glucosamine | cytosol | 2.7.8.- | peg.3719 | -
Spermidine-ABC transport | H2O [cytosol] + ATP [cytosol] + Spermidine [extracellular] => ADP [cytosol] + Phosphate [cytosol] + H+ [cytosol] + Spermidine [cytosol] | several | 3.6.3.31 | peg.3112 and peg.3113 and peg.3114 and peg.3115 | -
manganese transport in via proton symport | Mn2+ [extracellular] + H+ [extracellular] => Mn2+ [cytosol] + H+ [cytosol] | several | 2.A.55.-.- | peg.2927 | -
alpha-N-arabinofuranosidase | 2 H2O + Arabinan <=> 3 L-Arabinose | cytosol | 3.2.1.55 | (peg.3372) or (peg.402) | -
L-arabinose transport via proton symport | H+ [extracellular] + L-Arabinose [extracellular] <=> H+ [cytosol] + L-Arabinose [cytosol] | several | - | peg.4517 | -
NAD kinase (dTTP) | NAD + TTP <=> NADP + dTDP | cytosol | 2.7.1.23 | peg.4021 | -
rhamnosyltransferase I (LPS core biosynthesis) | dTDP-rhamnose + kdo-phospho-heptosyl-phospho-heptosyl-heptosyl-kdo2-lipidA <=> dTDP + inner core oligosaccharide lipid A | cytosol | - | INITIALGAPFILLING | -
ATP:dTMP phosphotransferase | ATP + dTMP <=> ADP + dTDP | cytosol | 2.7.4.9 | GAPFILLING | -
glucosyltransferase I (LPS core synthesis) | UDP-glucose + inner core oligosaccharide lipid A <=> UDP + glucosyl-inner core oligosaccharide lipid A | cytosol | 2.4.1.- | INITIALGAPFILLING | -
galactosyltransferase I (LPS core synthesis) | UDP-glucose + glucosyl-inner core oligosaccharide lipid A <=> UDP + galactosyl-glucosyl-inner core oligosaccharide lipid A | cytosol | 2.4.1.- | INITIALGAPFILLING | -
glucosyltransferase II (LPS core synthesis) | UDP-glucose + galactosyl-glucosyl-inner core oligosaccharide lipid A <=> UDP + glucosyl-galactosyl-glucosyl-inner core oligosaccharide lipid A | cytosol | 2.4.1.- | INITIALGAPFILLING | -
glucosyltransferase III (LPS core synthesis) | UDP-glucose + glucosyl-galactosyl-glucosyl-inner core oligosaccharide lipid A <=> UDP + glucosyl-glucosyl-galactosyl-glucosyl-inner core oligosaccharide lipid A | cytosol | 2.4.1.- | INITIALGAPFILLING | -
heptosyltransferase IV (LPS core synthesis) | ADP-L-glycero-D-manno-heptose + glucosyl-glucosyl-galactosyl-glucosyl-inner core oligosaccharide lipid A <=> ADP + core oligosaccharide lipid A | cytosol | 2.4.1.56 | INITIALGAPFILLING | -
10-methyl-3-hydroxy-undecanoyl-ACP hydro-lyase | 10-methyl-3-hydroxy-undecanoyl-ACP <=> H2O + 10-methyl-trans-undec-2-enoyl-ACP | cytosol | 4.2.1.0 | peg.810 | -